One subsystem of Model Exported from COBRA Toolbox (emilpaulitz/PCM), a genome-scale metabolic model of an organism or community that the file does not name: 5 reactions and 4 genes.

1. ATP:dTDP phosphotransferase, EC 2.7.4.6
   Adenosine 5-triphosphate + H+, proton + dTDP <-> Adenosine 5-diphosphate + dTTP  (chloroplast)
   Genes: LOC4352460 or lcl_NC_029267.1_prot_XP_015618263.1_1817 or lcl_NC_029267.1_prot_XP_025877982.1_1818

2. ATP:dTMP phosphotransferase, EC 2.7.4.12, 2.7.4.9
   Adenosine 5-triphosphate + H+, proton + dTMP -> Adenosine 5-diphosphate + dTDP  (chloroplast)
   Genes: LOC4344056
   Note: Imported from aragem model, gpr from Uniprot

3. dUTP nucleotidohydrolase, EC 3.6.1.23
   H2O, water + H+, proton + dUTP -> Diphosphate, Pyrophosphate + dUMP  (chloroplast)
   Genes: unknown gene
   Note: Evidence and GPR from Uniprot or BRENDA

4. UTP:formate 2'-oxidoreductase, EC 1.1.98.6
   Formate + Uridine triphosphate + H+, proton -> H2O, water + CO2, carbon dioxide + dUTP  (chloroplast)
   Note: Evidence and GPR from Uniprot or BRENDA

5. dCTP aminohydrolase, EC 3.5.4.13
   H2O, water + dCTP -> Ammonia + 3 H+, proton + dUTP  (chloroplast)
   Note: Evidence and GPR from Uniprot or BRENDA

Genes: LOC4352460, lcl_NC_029267.1_prot_XP_015618263.1_1817, lcl_NC_029267.1_prot_XP_025877982.1_1818, LOC4344056

Subsystem: MetaCyc:pyrimidine deoxyribonucleotides de novo biosynthesis II